One subsystem of Gut microbiome atlas model msp_0046, a genome-scale metabolic model of Bacteroides uniformis (metagenomic species pangenome msp_0046): 19 reactions.
The model file names no subsystems; reactions are grouped by the subsystem or pathway that their identifiers have in BiGG, VMH, KEGG or MetaCyc, so a group may be only a fragment of its pathway.

1. ATP:D-ribose 5-phosphotransferase, EC 2.7.1.15
   ATP + D-Ribose => ADP + ribose-5-phosphate  (cytosol)

2. ATP:D-ribose-5-phosphate pyrophosphotransferase, EC 2.7.6.1
   ATP + ribose-5-phosphate => AMP + PRPP  (cytosol)

3. D-Ribose-5-phosphate ketol-isomerase, EC 5.3.1.6
   ribose-5-phosphate <=> D-Ribulose5-phosphate  (cytosol)

4. 6-Phospho-D-gluconate:NADP+ 2-oxidoreductase (decarboxylating), EC 1.1.1.44
   NADP + 6-Phospho-D-gluconate <=> NADPH + CO2 + D-Ribulose5-phosphate  (cytosol)

5. D-Ribulose-5-phosphate 3-epimerase, EC 5.1.3.1
   D-Ribulose5-phosphate <=> D-Xylulose5-phosphate  (cytosol)

6. D-Ribose 1,5-phosphomutase, EC 5.4.2.2, 5.4.2.7
   Ribose 1-phosphate <=> ribose-5-phosphate  (cytosol)

7. beta-D-Glucose:NAD+ 1-oxoreductase, EC 1.1.1.47
   NAD + beta-D-Glucose <=> NADH + H+ + Gluconolactone  (cytosol)

8. D-Glucono-1,5-lactone lactonohydrolase, EC 3.1.1.17
   H2O + Gluconolactone => H+ + GLCN  (cytosol)

9. beta-D-Glucose:NADP+ 1-oxoreductase, EC 1.1.1.47
   NADP + beta-D-Glucose <=> NADPH + H+ + Gluconolactone  (cytosol)

10. ATP:2-dehydro-3-deoxy-D-gluconate 6-phosphotransferase, EC 2.7.1.45
   ATP + 2-keto-3-deoxygluconate => ADP + 2-Keto-3-deoxy-6-phosphogluconate  (cytosol)

11. 2-dehydro-3-deoxy-D-gluconate-6-phosphate, EC 4.1.2.14
   2-Keto-3-deoxy-6-phosphogluconate <=> Pyruvate + Glyceraldehyde3-phosphate  (cytosol)

12. 2-Deoxy-D-ribose-5-phosphate acetaldehyde-lyase, EC 4.1.2.4
   deoxyribose-5-phosphate <=> Acetaldehyde + Glyceraldehyde3-phosphate  (cytosol)

13. Sedoheptulose-7-phosphate:D-glyceraldehyde-3-phosphate, EC 2.2.1.1
   Glyceraldehyde3-phosphate + Sedoheptulose7-phosphate => ribose-5-phosphate + D-Xylulose5-phosphate  (cytosol)

14. Sedoheptulose-7-phosphate:D-glyceraldehyde-3-phosphate, EC 2.2.1.2
   Glyceraldehyde3-phosphate + Sedoheptulose7-phosphate <=> D-fructose-6-phosphate + D-Erythrose4-phosphate  (cytosol)

15. beta-D-Glucose-6-phosphate:NADP+ 1-oxoreductase, EC 1.1.1.49
   NADP + beta-D-Glucose 6-phosphate <=> NADPH + H+ + 6-phospho-D-glucono-1-5-lactone  (cytosol)

16. 6-Phospho-D-glucono-1,5-lactone lactonohydrolase, EC 3.1.1.31
   H2O + 6-phospho-D-glucono-1-5-lactone => H+ + 6-Phospho-D-gluconate  (cytosol)

17. 2-Deoxy-D-ribose 1-phosphate 1,5-phosphomutase, EC 5.4.2.7
   deoxyribose-1-phosphate <=> deoxyribose-5-phosphate  (cytosol)

18. Deoxyribokinase, EC 2.7.1.15
   ADP + deoxyribose-5-phosphate <=> ATP + Thyminose  (cytosol)

19. glycerate kinase, EC 2.7.1.31
   ATP + Glycerate => ADP + 2-Phospho-D-glycerate  (cytosol)

Subsystem: Pentose phosphate pathway